A KEGG organism pathway
Organism: Brevundimonas sp. DS20 (Prokaryotes > Bacteria > Alphaproteobacteria > Brevundimonas)
Derived from the reference map by orthology, which does not show that the pathway is active here.

Reactions
  Phosphatidylcholine => Choline phosphate + 1,2-Diacyl-sn-glycerol. Phosphatidylcholine + H2O <=> 1,2-Diacyl-sn-glycerol + Choline phosphate (R01312, EC 3.1.4.3). Catalysed by phospholipase C: JL11_00040.
  sn-Glycerol 3-phosphate <=> Glycerone phosphate. sn-Glycerol 3-phosphate + NAD+ <=> Glycerone phosphate + NADH + H+ (R00842, EC 1.1.1.94). Catalysed by glycerol-3-phosphate dehydrogenase (NAD(P)+): JL11_16885.
  1-Acyl-sn-glycerol 3-phosphate => Phosphatidate. Phosphatidate + CoA <=> 1-Acyl-sn-glycerol 3-phosphate + Acyl-CoA (R02241, EC 2.3.1.51). Catalysed by 1-acyl-sn-glycerol-3-phosphate acyltransferase: JL11_01715, JL11_11295.
  sn-Glycerol 3-phosphate <=> Glycerone phosphate. sn-Glycerol 3-phosphate + NADP+ <=> Glycerone phosphate + NADPH + H+ (R00844, EC 1.1.1.94). Catalysed by glycerol-3-phosphate dehydrogenase (NAD(P)+): JL11_16885.
  sn-Glycerol 3-phosphate => 1-Acyl-sn-glycerol 3-phosphate. Acyl phosphate + sn-Glycerol 3-phosphate <=> 1-Acyl-sn-glycerol 3-phosphate + Orthophosphate (R12241, EC 2.3.1.275). Catalysed by acyl phosphate:glycerol-3-phosphate acyltransferase: JL11_13565.
  Phosphatidylethanolamine => Ethanolamine phosphate + 1,2-Diacyl-sn-glycerol. Phosphatidylethanolamine + H2O <=> 1,2-Diacyl-sn-glycerol + Ethanolamine phosphate (R02052, EC 3.1.4.3). Catalysed by phospholipase C: JL11_00040.
  Phosphatidylglycerol => 1,2-Diacyl-sn-glycerol + 1,2-Diacyl-sn-glycerol. Phosphatidylglycerol + H2O <=> 1,2-Diacyl-sn-glycerol + sn-Glycerol 3-phosphate (R02027, EC 3.1.4.3). Catalysed by phospholipase C: JL11_00040.

This pathway is Glycerophospholipid metabolism - Brevundimonas sp. DS20.
KEGG pathway brd00564
Class: Metabolism > Lipid metabolism
